# Folate transport and metabolism - Brucella abortus BDW
KEGG pathway babb04981
Organism: Brucella abortus BDW (Prokaryotes > Bacteria > Alphaproteobacteria > Brucella)
Derived from the reference map by orthology, which does not show that the pathway is active here.
Class: Organismal Systems > Digestive system

Genes
- DK48_434: 5-formyltetrahydrofolate cyclo-ligase [K01934; EC 6.3.3.2]
- DK48_736: dihydrofolate reductase family protein [K00287; EC 1.5.1.3]
- DK48_1336: aminotransferase class I and II family protein [K00600; EC 2.1.2.1]
- thyA (DK48_735): thymidylate synthase [K00560; EC 2.1.1.45]
- metH (DK48_1923): methionine synthase [K00548; EC 2.1.1.13]
